One subsystem of GCA_002222615.2 (dienerlab/2026_strain_course), a genome-scale metabolic model of an organism or community that the file does not name: 30 reactions and 3 genes.

1. NAD+ phosphohydrolase, EC 3.6.1.23, 3.6.1.9
   H2O + NAD → 2 H+ + AMP + Nicotinamide ribonucleotide  (cytosol)
   Genes: CP022412_2_3268 or CP022412_2_963

2. Nicotinamide ribonucleotide phosphohydrolase, EC 3.1.3.5
   H2O + Nicotinamide ribonucleotide → Phosphate + N-Ribosylnicotinamide  (cytosol)
   Genes: CP022412_2_1333

3. FAD nucleotidohydrolase, EC 3.6.1.23, 3.6.1.9
   H2O + FAD → 2 H+ + AMP + FMN  (cytosol)
   Genes: CP022412_2_3268 or CP022412_2_963

4. Adenosine 5'-monophosphate phosphohydrolase, EC 3.1.3.5
   H2O + AMP → Phosphate + Adenosine  (cytosol)
   Genes: CP022412_2_1333

5. UDP-glucose glucophosphohydrolase, EC 3.6.1.23, 3.6.1.9
   H2O + UDP-glucose → 2 H+ + UMP + Glucose-1-phosphate  (cytosol)
   Genes: CP022412_2_3268 or CP022412_2_963

6. Uridine 5'-monophosphate phosphohydrolase, EC 3.1.3.5
   H2O + UMP → Phosphate + Uridine  (cytosol)
   Genes: CP022412_2_1333

7. GTP diphosphohydrolase (diphosphate-forming), EC 3.6.1.23, 3.6.1.9
   H2O + GTP → 2 H+ + PPi + GMP  (cytosol)
   Genes: CP022412_2_3268 or CP022412_2_963

8. Guanosine 5'-monophosphate phosphohydrolase, EC 3.1.3.5
   H2O + GMP → Phosphate + Guanosine  (cytosol)
   Genes: CP022412_2_1333

9. 3'-phosphoadenylyl-sulfate sulfohydrolase, EC 3.6.1.23, 3.6.1.9
   H2O + 3-phosphoadenylylsulfate → 2 H+ + Adenosine 3-5-bisphosphate + Sulfate  (cytosol)
   Genes: CP022412_2_3268 or CP022412_2_963

10. Cytidine-5'-monophosphate phosphohydrolase, EC 3.1.3.5
   H2O + CMP → Phosphate + Cytidine  (cytosol)
   Genes: CP022412_2_1333

11. Uridine triphosphate pyrophosphohydrolase, EC 3.6.1.23, 3.6.1.9
   H2O + UTP → 2 H+ + PPi + UMP  (cytosol)
   Genes: CP022412_2_3268 or CP022412_2_963

12. Inosine 5'-triphosphate pyrophosphohydrolase, EC 3.6.1.23, 3.6.1.9
   H2O + ITP → 2 H+ + PPi + IMP  (cytosol)
   Genes: CP022412_2_3268 or CP022412_2_963

13. Inosine 5'-monophosphate phosphohydrolase, EC 3.1.3.5
   H2O + IMP → Phosphate + Inosine  (cytosol)
   Genes: CP022412_2_1333

14. Thymidylate 5'-phosphohydrolase, EC 3.1.3.5
   H2O + dTMP → Phosphate + Thymidine  (cytosol)
   Genes: CP022412_2_1333

15. 2'-Deoxycytidine 5'-monophosphate phosphohydrolase, EC 3.1.3.5
   H2O + dCMP → Phosphate + Deoxycytidine  (cytosol)
   Genes: CP022412_2_1333

16. 2'-Deoxyguanosine 5'-triphosphate diphosphohydrolase, EC 3.6.1.23, 3.6.1.9
   H2O + dGTP → 2 H+ + PPi + dGMP  (cytosol)
   Genes: CP022412_2_3268 or CP022412_2_963

17. 2'-Deoxyguanosine 5'-monophosphate phosphohydrolase, EC 3.1.3.5
   H2O + dGMP → Phosphate + Deoxyguanosine  (cytosol)
   Genes: CP022412_2_1333

18. 2'-Deoxyadenosine 5'-monophosphate phosphohydrolase, EC 3.1.3.5
   H2O + dAMP → Phosphate + Deoxyadenosine  (cytosol)
   Genes: CP022412_2_1333

19. dUTP nucleotidohydrolase, EC 3.6.1.23, 3.6.1.9
   H2O + dUTP → 2 H+ + PPi + dUMP  (cytosol)
   Genes: CP022412_2_3268 or CP022412_2_963

20. 2'-Deoxyuridine 5'-monophosphate phosphohydrolase, EC 3.1.3.5
   H2O + dUMP → Phosphate + Deoxyuridine  (cytosol)
   Genes: CP022412_2_1333

21. XTP pyrophosphohydrolase, EC 3.6.1.23, 3.6.1.9
   H2O + XTP → 2 H+ + PPi + XMP  (cytosol)
   Genes: CP022412_2_3268 or CP022412_2_963

22. Xanthosine 5'-phosphate phosphohydrolase, EC 3.1.3.5
   H2O + XMP → Phosphate + Xanthosine  (cytosol)
   Genes: CP022412_2_1333

23. Deamino-NAD+ nucleotidohydrolase, EC 3.6.1.23, 3.6.1.9
   H2O + Deamido-NAD → 2 H+ + AMP + Nicotinate ribonucleotide  (cytosol)
   Genes: CP022412_2_3268 or CP022412_2_963

24. Nicotinate D-ribonucleotide phosphohydrolase, EC 3.1.3.5
   H2O + Nicotinate ribonucleotide → Phosphate + Nicotinate D-ribonucleoside  (cytosol)
   Genes: CP022412_2_1333

25. Dephospho-CoA nucleotidohydrolase, EC 3.6.1.23, 3.6.1.9
   H2O + Dephospho-CoA → 2 H+ + AMP + Phosphopantetheine  (cytosol)
   Genes: CP022412_2_3268 or CP022412_2_963

26. 2'-Deoxyinosine-5'-triphosphate pyrophosphohydrolase, EC 3.6.1.23, 3.6.1.9
   H2O + dITP → 2 H+ + PPi + dIMP  (cytosol)
   Genes: CP022412_2_3268 or CP022412_2_963

27. 5'-nucleotidase (dIMP), EC 3.1.3.5
   H2O + dIMP → Phosphate + Deoxyinosine  (cytosol)
   Genes: CP022412_2_1333

28. 5'-ribonucleotide phosphohydrolase, EC 3.1.3.5
   H2O + 5'-Ribonucleotide → H+ + Phosphate + Ribonucleoside  (cytosol)
   Genes: CP022412_2_1333

29. Dinucleotide nucleotidohydrolase, EC 3.6.1.23, 3.6.1.9
   H2O + Dinucleotide → 2 Mononucleotide  (cytosol)
   Genes: CP022412_2_3268 or CP022412_2_963

30. inosine triphosphate pyrophosphatase, EC 3.6.1.23, 3.6.1.9
   H2O + 6-Thioinosine-5'-triphosphate → H+ + PPi + 6-Thioinosine 5'-monophosphate  (cytosol)
   Genes: CP022412_2_3268 or CP022412_2_963

Subsystem: tunicamycin biosynthesis